Exchange and demand reactions in Lactobacillus delbrueckii subsp. lactis DSM 20072
Subsystem of Lactobacillus delbrueckii subsp. lactis DSM 20072 (Tjmoutinho/Lactobacillus), a genome-scale metabolic model of Lactobacillus delbrueckii subsp. lactis DSM 20072. It holds 93 reactions.

Boundary reactions, extracellular, both ways: L-methionine R-oxide; Pb; Glycine; H+; L-alanylglycine; ala-L-Thr-L; ala-L-glu-L; Salicin; Cd2+; GLUM; D-Fructose; H2O; Cu2+; D-Mannitol; Cys-Gly; NH3; L-Arginine; Ornithine; Maltose; Glycerol; Gly-Met; Phosphate; L-Methionine; Choline sulfate; Zn2+; Choline; ala-L-asp-L; Sucrose; Dulcose; Gly-Phe; D-Serine; L-Serine; D-Methionine; N-Acetyl-D-glucosamine; Butyro-betaine; Gly-Cys; Ursin; LACT; XAN; Gly-Gln; Riboflavin; Sorbitol; D-Alanine; Mg; D-Mannose; BET; Gly-Tyr; fe3; Na+; Co2+; ARSENOBETAINE; L-Methionine S-oxide; Hg2+; Ala-Leu; gly-asp-L; D-Glucose; TRHL; HYXN; crotonobetaine; gly-pro-L; Gly-Leu; BIOT; O2; gly-glu-L; Ala-Gln; Uracil; L-Glutamine; met-L-ala-L; gly-asn-L; K+; Ala-His; Thiamin; CELB; CO2; L-Valine; ocdca; Guanosine; L-Tryptophan; L-Isoleucine; Menaquinone 7; Folate; Ca2+; Heme; Mn2+; NADP; Spermidine; L-Lysine; Putrescine; CoA; Sulfate; Cl-; meso-2,6-Diaminopimelate.
Boundary reactions, cytosol, both ways: Biomass.